One subsystem of ecModel_batch (SysBioChalmers/EnzymeConstrained_humanModels), a genome-scale metabolic model of Homo sapiens: 421 reactions and 131 genes (part 2 of 2).

- dCDP [nucleus] + UDP [nucleus] + 1.4775e-06 prot_P30085 [extracellular] → dCMP [nucleus] + UTP [nucleus]. (No1), encoded by CMPK1.
- ATP [nucleus] + dCMP [nucleus] + 3.8052e-06 prot_P30085 [extracellular] → ADP [nucleus] + dCDP [nucleus]. (reversible) (No1), encoded by CMPK1.
- ADP [nucleus] + dCDP [nucleus] + 1.4775e-06 prot_P30085 [extracellular] → ATP [nucleus] + dCMP [nucleus]. (No1), encoded by CMPK1.
- dCMP [nucleus] + GTP [nucleus] + 3.8052e-06 prot_P30085 [extracellular] → dCDP [nucleus] + GDP [nucleus]. (reversible) (No1), encoded by CMPK1.
- dCDP [nucleus] + GDP [nucleus] + 7.3099e-06 prot_P30085 [extracellular] → dCMP [nucleus] + GTP [nucleus]. (No1), encoded by CMPK1.
- CDP [nucleus] + dCDP [nucleus] + 1.4775e-06 prot_P30085 [extracellular] → CMP [nucleus] + dCTP [nucleus]. (No1), encoded by CMPK1.
- dCTP [nucleus] + UMP [nucleus] + 1.4775e-06 prot_P30085 [extracellular] → dCDP [nucleus] + UDP [nucleus]. (reversible) (No1), encoded by CMPK1.
- ATP + dCDP → pmet_HMR_7891_REV in the nucleus. (reversible) (arm), encoded by NME1-NME2 or NME1 or NME2.
- 1.0522e-06 prot_P15531 [extracellular] + pmet_HMR_7891_REV [nucleus] → ADP [nucleus] + dCTP [nucleus]. (reversible) (No1), encoded by NME1.
- CMP [nucleus] + dCTP [nucleus] + 2.1368e-06 prot_P30085 [extracellular] → CDP [nucleus] + dCDP [nucleus]. (reversible) (No1), encoded by CMPK1.
- ATP + CDP → pmet_HMR_7885_REV in the nucleus. (reversible) (arm), encoded by NME1-NME2 or NME1 or NME2.
- 1.0522e-06 prot_P15531 [extracellular] + pmet_HMR_7885_REV [nucleus] → ADP [nucleus] + CTP [nucleus]. (reversible) (No1), encoded by NME1.
- 1.0522e-06 prot_P22392 [extracellular] + pmet_HMR_7885_REV [nucleus] → ADP [nucleus] + CTP [nucleus]. (reversible) (No2), encoded by NME2.
- 1.0522e-06 prot_P22392 [extracellular] + pmet_HMR_7891_REV [nucleus] → ADP [nucleus] + dCTP [nucleus]. (reversible) (No2), encoded by NME2.
- CMP [nucleus] + UTP [nucleus] + 2.1368e-06 prot_P30085 [extracellular] → CDP [nucleus] + UDP [nucleus]. (reversible) (No1), encoded by CMPK1.
- 1.0522e-06 prot_P22392 [extracellular] + pmet_HMR_7892_REV [nucleus] → ADP [nucleus] + dATP [nucleus]. (reversible) (No2), encoded by NME2.
- GTP [nucleus] + UMP [nucleus] + 1.4775e-06 prot_P30085 [extracellular] → GDP [nucleus] + UDP [nucleus]. (reversible) (No1), encoded by CMPK1.
- ATP [nucleus] + UMP [nucleus] + 1.4775e-06 prot_P30085 [extracellular] → ADP [nucleus] + UDP [nucleus]. (reversible) (No1), encoded by CMPK1.
- 1.9841e-07 prot_P22392 [extracellular] + pmet_HMR_7892 [nucleus] → ATP [nucleus] + dADP [nucleus]. (No2), encoded by NME2.
- 1.9841e-07 prot_P22392 [extracellular] + pmet_HMR_7891 [nucleus] → ATP [nucleus] + dCDP [nucleus]. (No2), encoded by NME2.
- ATP + dGDP → pmet_HMR_7888_REV in the nucleus. (reversible) (arm), encoded by NME1-NME2 or NME1 or NME2.
- 1.0522e-06 prot_P15531 [extracellular] + pmet_HMR_7888_REV [nucleus] → ADP [nucleus] + dGTP [nucleus]. (reversible) (No1), encoded by NME1.
- CMP [nucleus] + dGTP [nucleus] + 2.1368e-06 prot_P30085 [extracellular] → CDP [nucleus] + dGDP [nucleus]. (reversible) (No1), encoded by CMPK1.
- 1.0522e-06 prot_P22392 [extracellular] + pmet_HMR_7888_REV [nucleus] → ADP [nucleus] + dGTP [nucleus]. (reversible) (No2), encoded by NME2.
- 1.9841e-07 prot_P22392 [extracellular] + pmet_HMR_7888 [nucleus] → ATP [nucleus] + dGDP [nucleus]. (No2), encoded by NME2.
- 1.213e-06 prot_P22392 [extracellular] + pmet_HMR_7885 [nucleus] → ATP [nucleus] + CDP [nucleus]. (No2), encoded by NME2.
- GDP [cytosol] + UDP [cytosol] + 7.3099e-06 prot_P30085 [extracellular] → GTP [cytosol] + UMP [cytosol]. (No1), encoded by CMPK1.
- GDP [nucleus] + UDP [nucleus] + 7.3099e-06 prot_P30085 [extracellular] → GTP [nucleus] + UMP [nucleus]. (No1), encoded by CMPK1.
- ADP [mitochondria] + UDP [mitochondria] + 1.4775e-06 prot_Q5EBM0 [extracellular] → ATP [mitochondria] + UMP [mitochondria]. (No1), encoded by CMPK2.
- H2O + UMP → pmet_HMR_7717 in the mitochondria. (arm), encoded by NT5C2 or NT5C3A or NT5C or NT5E or NT5C3B.
- 9.6117e-07 prot_P49902 [extracellular] + pmet_HMR_7717 [mitochondria] → Pi [mitochondria] + uridine [mitochondria]. (No1), encoded by NT5C2.
- 9.6117e-07 prot_Q9H0P0 [extracellular] + pmet_HMR_7717 [mitochondria] → Pi [mitochondria] + uridine [mitochondria]. (No2), encoded by NT5C3A.
- 2.8607e-07 prot_Q8TCD5 [extracellular] + pmet_HMR_7717 [mitochondria] → Pi [mitochondria] + uridine [mitochondria]. (No3), encoded by NT5C.
- 9.6117e-07 prot_P21589 [extracellular] + pmet_HMR_7717 [mitochondria] → Pi [mitochondria] + uridine [mitochondria]. (No4), encoded by NT5E.
- 9.6117e-07 prot_Q969T7 [extracellular] + pmet_HMR_7717 [mitochondria] → Pi [mitochondria] + uridine [mitochondria]. (No5), encoded by NT5C3B.
- ATP [mitochondria] + UMP [mitochondria] + 1.4775e-06 prot_Q5EBM0 [extracellular] → ADP [mitochondria] + UDP [mitochondria]. (reversible) (No1), encoded by CMPK2.
- ADP [nucleus] + UDP [nucleus] + 1.4775e-06 prot_P30085 [extracellular] → ATP [nucleus] + UMP [nucleus]. (No1), encoded by CMPK1.
- ADP + GTP → pmet_HMR_7882 in the nucleus. (arm), encoded by NME1-NME2 or NME1 or NME2.
- 5.623e-06 prot_P15531 [extracellular] + pmet_HMR_7882 [nucleus] → ATP [nucleus] + GDP [nucleus]. (No1), encoded by NME1.
- 5.623e-06 prot_P22392 [extracellular] + pmet_HMR_7882 [nucleus] → ATP [nucleus] + GDP [nucleus]. (No2), encoded by NME2.
- cGMP + H2O → pmet_HMR_8083 in the nucleus. (arm), encoded by PDE4A or PDE8A or ENSG00000112541 or PDE4D or IL18BP or PDE6D or PDE9A or PDE7B or PDE4B or PDE2A or PDE7A.
- 0.00023343 prot_P27815 [extracellular] + pmet_HMR_8083 [nucleus] → GMP [nucleus] + H+ [nucleus]. (No1), encoded by PDE4A.
- 0.00023343 prot_O60658 [extracellular] + pmet_HMR_8083 [nucleus] → GMP [nucleus] + H+ [nucleus]. (No2), encoded by PDE8A.
- 0.00012626 prot_Q9Y233 [extracellular] + pmet_HMR_8083 [nucleus] → GMP [nucleus] + H+ [nucleus]. (No3), encoded by ENSG00000112541.
- 0.00023343 prot_Q08499 [extracellular] + pmet_HMR_8083 [nucleus] → GMP [nucleus] + H+ [nucleus]. (No4), encoded by PDE4D.
- 0.00012626 prot_O95998 [extracellular] + pmet_HMR_8083 [nucleus] → GMP [nucleus] + H+ [nucleus]. (No5), encoded by IL18BP.
- 0.00012626 prot_O43924 [extracellular] + pmet_HMR_8083 [nucleus] → GMP [nucleus] + H+ [nucleus]. (No6), encoded by PDE6D.
- 0.00012626 prot_O76083 [extracellular] + pmet_HMR_8083 [nucleus] → GMP [nucleus] + H+ [nucleus]. (No7), encoded by PDE9A.
- 0.00023343 prot_Q9NP56 [extracellular] + pmet_HMR_8083 [nucleus] → GMP [nucleus] + H+ [nucleus]. (No8), encoded by PDE7B.
- 0.00023343 prot_Q07343 [extracellular] + pmet_HMR_8083 [nucleus] → GMP [nucleus] + H+ [nucleus]. (No9), encoded by PDE4B.
- 4.1646e-07 prot_O00408 [extracellular] + pmet_HMR_8083 [nucleus] → GMP [nucleus] + H+ [nucleus]. (No10), encoded by PDE2A.
- 0.00023343 prot_Q13946 [extracellular] + pmet_HMR_8083 [nucleus] → GMP [nucleus] + H+ [nucleus]. (No11), encoded by PDE7A.
- cGMP + H2O → pmet_HMR_8085 in the Golgi apparatus. (arm), encoded by PDE4A or PDE8A or ENSG00000112541 or PDE4D or IL18BP or PDE6D or PDE9A or PDE7B or PDE4B or PDE2A or PDE7A.
- 0.00023343 prot_P27815 [extracellular] + pmet_HMR_8085 [Golgi apparatus] → GMP [Golgi apparatus] + H+ [Golgi apparatus]. (No1), encoded by PDE4A.
- 0.00023343 prot_O60658 [extracellular] + pmet_HMR_8085 [Golgi apparatus] → GMP [Golgi apparatus] + H+ [Golgi apparatus]. (No2), encoded by PDE8A.
- 0.00012626 prot_Q9Y233 [extracellular] + pmet_HMR_8085 [Golgi apparatus] → GMP [Golgi apparatus] + H+ [Golgi apparatus]. (No3), encoded by ENSG00000112541.
- 0.00023343 prot_Q08499 [extracellular] + pmet_HMR_8085 [Golgi apparatus] → GMP [Golgi apparatus] + H+ [Golgi apparatus]. (No4), encoded by PDE4D.
- 0.00012626 prot_O95998 [extracellular] + pmet_HMR_8085 [Golgi apparatus] → GMP [Golgi apparatus] + H+ [Golgi apparatus]. (No5), encoded by IL18BP.
- 0.00012626 prot_O43924 [extracellular] + pmet_HMR_8085 [Golgi apparatus] → GMP [Golgi apparatus] + H+ [Golgi apparatus]. (No6), encoded by PDE6D.
- 0.00012626 prot_O76083 [extracellular] + pmet_HMR_8085 [Golgi apparatus] → GMP [Golgi apparatus] + H+ [Golgi apparatus]. (No7), encoded by PDE9A.
- 0.00023343 prot_Q9NP56 [extracellular] + pmet_HMR_8085 [Golgi apparatus] → GMP [Golgi apparatus] + H+ [Golgi apparatus]. (No8), encoded by PDE7B.
- 0.00023343 prot_Q07343 [extracellular] + pmet_HMR_8085 [Golgi apparatus] → GMP [Golgi apparatus] + H+ [Golgi apparatus]. (No9), encoded by PDE4B.
- 4.1646e-07 prot_O00408 [extracellular] + pmet_HMR_8085 [Golgi apparatus] → GMP [Golgi apparatus] + H+ [Golgi apparatus]. (No10), encoded by PDE2A.
- 0.00023343 prot_Q13946 [extracellular] + pmet_HMR_8085 [Golgi apparatus] → GMP [Golgi apparatus] + H+ [Golgi apparatus]. (No11), encoded by PDE7A.
- cAMP + H2O → pmet_HMR_8087 in the Golgi apparatus. (arm), encoded by PDE4A or PDE8A or ENSG00000112541 or PDE4D or IL18BP or PDE6D or PDE9A or PDE7B or PDE4B or PDE2A or PDE7A.
- 4.1459e-05 prot_P27815 [extracellular] + pmet_HMR_8087 [Golgi apparatus] → AMP [Golgi apparatus] + H+ [Golgi apparatus]. (No1), encoded by PDE4A.
- 4.1459e-05 prot_O60658 [extracellular] + pmet_HMR_8087 [Golgi apparatus] → AMP [Golgi apparatus] + H+ [Golgi apparatus]. (No2), encoded by PDE8A.
- 4.8991e-07 prot_Q9Y233 [extracellular] + pmet_HMR_8087 [Golgi apparatus] → AMP [Golgi apparatus] + H+ [Golgi apparatus]. (No3), encoded by ENSG00000112541.
- 4.1459e-05 prot_Q08499 [extracellular] + pmet_HMR_8087 [Golgi apparatus] → AMP [Golgi apparatus] + H+ [Golgi apparatus]. (No4), encoded by PDE4D.
- 4.1459e-05 prot_O95998 [extracellular] + pmet_HMR_8087 [Golgi apparatus] → AMP [Golgi apparatus] + H+ [Golgi apparatus]. (No5), encoded by IL18BP.
- 4.1459e-05 prot_O43924 [extracellular] + pmet_HMR_8087 [Golgi apparatus] → AMP [Golgi apparatus] + H+ [Golgi apparatus]. (No6), encoded by PDE6D.
- 6.3131e-08 prot_O76083 [extracellular] + pmet_HMR_8087 [Golgi apparatus] → AMP [Golgi apparatus] + H+ [Golgi apparatus]. (No7), encoded by PDE9A.
- 4.1459e-05 prot_Q9NP56 [extracellular] + pmet_HMR_8087 [Golgi apparatus] → AMP [Golgi apparatus] + H+ [Golgi apparatus]. (No8), encoded by PDE7B.
- 4.1459e-05 prot_Q07343 [extracellular] + pmet_HMR_8087 [Golgi apparatus] → AMP [Golgi apparatus] + H+ [Golgi apparatus]. (No9), encoded by PDE4B.
- 4.8991e-07 prot_O00408 [extracellular] + pmet_HMR_8087 [Golgi apparatus] → AMP [Golgi apparatus] + H+ [Golgi apparatus]. (No10), encoded by PDE2A.
- 4.1459e-05 prot_Q13946 [extracellular] + pmet_HMR_8087 [Golgi apparatus] → AMP [Golgi apparatus] + H+ [Golgi apparatus]. (No11), encoded by PDE7A.
- ADP-glucose + H2O → pmet_HMR_8443 in the cytosol. (arm), encoded by NUDT5 or ADPRM or NUDT9.
- 1.9984e-06 prot_Q9UKK9 [extracellular] + pmet_HMR_8443 [cytosol] → AMP [cytosol] + glucose-1-phosphate [cytosol] + 2 H+ [cytosol]. (No1), encoded by NUDT5.
- 1.298e-06 prot_Q3LIE5 [extracellular] + pmet_HMR_8443 [cytosol] → AMP [cytosol] + glucose-1-phosphate [cytosol] + 2 H+ [cytosol]. (No2), encoded by ADPRM.
- 3.0525e-05 prot_Q9BW91 [extracellular] + pmet_HMR_8443 [cytosol] → AMP [cytosol] + glucose-1-phosphate [cytosol] + 2 H+ [cytosol]. (No3), encoded by NUDT9.
- ADP-mannose + H2O → pmet_HMR_8444 in the cytosol. (arm), encoded by NUDT5 or ADPRM or NUDT9.
- 2.8345e-06 prot_Q9UKK9 [extracellular] + pmet_HMR_8444 [cytosol] → AMP [cytosol] + 2 H+ [cytosol] + mannose-1-phosphate [cytosol]. (No1), encoded by NUDT5.
- 1.1574e-06 prot_Q3LIE5 [extracellular] + pmet_HMR_8444 [cytosol] → AMP [cytosol] + 2 H+ [cytosol] + mannose-1-phosphate [cytosol]. (No2), encoded by ADPRM.
- 4.6296e-06 prot_Q9BW91 [extracellular] + pmet_HMR_8444 [cytosol] → AMP [cytosol] + 2 H+ [cytosol] + mannose-1-phosphate [cytosol]. (No3), encoded by NUDT9.
- ATP + cytidine → pmet_HMR_8445 in the mitochondria. (arm), encoded by UCK1 or UCK2 or UCKL1.
- 8.6806e-05 prot_Q9HA47 [extracellular] + pmet_HMR_8445 [mitochondria] → ADP [mitochondria] + CMP [mitochondria] + H+ [mitochondria]. (No1), encoded by UCK1.
- 8.6806e-05 prot_Q9BZX2 [extracellular] + pmet_HMR_8445 [mitochondria] → ADP [mitochondria] + CMP [mitochondria] + H+ [mitochondria]. (No2), encoded by UCK2.
- 8.6806e-05 prot_Q9NWZ5 [extracellular] + pmet_HMR_8445 [mitochondria] → ADP [mitochondria] + CMP [mitochondria] + H+ [mitochondria]. (No3), encoded by UCKL1.
- deoxyadenosine + H2O + 1.5432e-06 prot_P00813 → deoxyinosine + NH3 in the extracellular. (No1), encoded by ADA.
- ATP + 2 H2O → pmet_HMR_8474 in the extracellular. (arm), encoded by ENTPD3 or CANT1 or ENTPD5 or ENTPD4 or ENTPD6.
- 3.23e-07 prot_O75355 + pmet_HMR_8474 → AMP + 2 H+ + 2 Pi in the extracellular. (No1), encoded by ENTPD3.
- 1.1671e-06 prot_Q8WVQ1 + pmet_HMR_8474 → AMP + 2 H+ + 2 Pi in the extracellular. (No2), encoded by CANT1.
- 7.2527e-08 prot_O75356 + pmet_HMR_8474 → AMP + 2 H+ + 2 Pi in the extracellular. (No3), encoded by ENTPD5.
- 1.1671e-06 prot_Q9Y227 + pmet_HMR_8474 → AMP + 2 H+ + 2 Pi in the extracellular. (No4), encoded by ENTPD4.
- 1.1671e-06 prot_O75354 + pmet_HMR_8474 → AMP + 2 H+ + 2 Pi in the extracellular. (No5), encoded by ENTPD6.
- H+ + NADPH + oxidized thioredoxin → pmet_HMR_8482 in the mitochondria. (arm), encoded by TXNRD2 or TXNRD3 or TXNRD1.
- 8.3417e-06 prot_Q9NNW7 [extracellular] + pmet_HMR_8482 [mitochondria] → NADP+ [mitochondria] + thioredoxin [mitochondria]. (No1), encoded by TXNRD2.
- 8.3417e-06 prot_Q86VQ6 [extracellular] + pmet_HMR_8482 [mitochondria] → NADP+ [mitochondria] + thioredoxin [mitochondria]. (No2), encoded by TXNRD3.
- 8.3417e-06 prot_Q16881 [extracellular] + pmet_HMR_8482 [mitochondria] → NADP+ [mitochondria] + thioredoxin [mitochondria]. (No3), encoded by TXNRD1.
- H2O + UDP → pmet_HMR_8485 in the Golgi apparatus. (arm), encoded by CANT1 or ENTPD4 or ENTPD6.
- 1.1671e-06 prot_Q8WVQ1 [extracellular] + pmet_HMR_8485 [Golgi apparatus] → H+ [Golgi apparatus] + Pi [Golgi apparatus] + UMP [Golgi apparatus]. (No1), encoded by CANT1.
- 1.1671e-06 prot_Q9Y227 [extracellular] + pmet_HMR_8485 [Golgi apparatus] → H+ [Golgi apparatus] + Pi [Golgi apparatus] + UMP [Golgi apparatus]. (No2), encoded by ENTPD4.
- 1.1671e-06 prot_O75354 [extracellular] + pmet_HMR_8485 [Golgi apparatus] → H+ [Golgi apparatus] + Pi [Golgi apparatus] + UMP [Golgi apparatus]. (No3), encoded by ENTPD6.
- H2O + UMP → pmet_HMR_8487 in the extracellular. (arm), encoded by NT5C3A or NT5E.
- 9.6117e-07 prot_Q9H0P0 + pmet_HMR_8487 → Pi + uridine in the extracellular. (No1), encoded by NT5C3A.
- 9.6117e-07 prot_P21589 + pmet_HMR_8487 → Pi + uridine in the extracellular. (No2), encoded by NT5E.
- H2O [cytosol] + XTP [cytosol] + 4.2735e-07 prot_Q9BY32 [extracellular] → H+ [cytosol] + PPi [cytosol] + xanthosine-5-phosphate [cytosol]. (No1), encoded by ITPA.
- H2O [cytosol] + ITP [cytosol] + 4.2735e-07 prot_Q9BY32 [extracellular] → H+ [cytosol] + IMP [cytosol] + PPi [cytosol]. (No1), encoded by ITPA.
- CMP [cytosol] + GTP [cytosol] + 2.1368e-06 prot_P30085 [extracellular] → CDP [cytosol] + GDP [cytosol]. (reversible) (No1), encoded by CMPK1.
- ATP [cytosol] + CMP [cytosol] + 2.1368e-06 prot_P30085 [extracellular] → ADP [cytosol] + CDP [cytosol]. (reversible) (No1), encoded by CMPK1.
- ATP [mitochondria] + CMP [mitochondria] + 2.1368e-06 prot_Q5EBM0 [extracellular] → ADP [mitochondria] + CDP [mitochondria]. (reversible) (No1), encoded by CMPK2.
- ADP [mitochondria] + CDP [mitochondria] + 1.4775e-06 prot_Q5EBM0 [extracellular] → ATP [mitochondria] + CMP [mitochondria]. (No1), encoded by CMPK2.
- AMP [cytosol] + GTP [cytosol] + 3.2978e-07 prot_Q9Y6K8 [extracellular] → ADP [cytosol] + GDP [cytosol]. (reversible) (No1), encoded by AK5.
- AMP [mitochondria] + GTP [mitochondria] + 2.3742e-06 prot_Q9UIJ7 [extracellular] → ADP [mitochondria] + GDP [mitochondria]. (reversible) (No1), encoded by AK3.
- ATP + GDP → pmet_HMR_7882_REV in the nucleus. (reversible) (arm), encoded by NME1-NME2 or NME1 or NME2.
- 1.0522e-06 prot_P15531 [extracellular] + pmet_HMR_7882_REV [nucleus] → ADP [nucleus] + GTP [nucleus]. (reversible) (No1), encoded by NME1.
- 1.0522e-06 prot_P22392 [extracellular] + pmet_HMR_7882_REV [nucleus] → ADP [nucleus] + GTP [nucleus]. (reversible) (No2), encoded by NME2.
- ATP + UDP → pmet_HMR_7883_REV in the mitochondria. (reversible) (arm), encoded by NME1-NME2 or NME3 or NME4 or NME7 or AK9 or NME6 or NME1 or NME2.
- 1.0522e-06 prot_Q13232 [extracellular] + pmet_HMR_7883_REV [mitochondria] → ADP [mitochondria] + UTP [mitochondria]. (reversible) (No1), encoded by NME3.
- ADP + UTP → pmet_HMR_7883 in the mitochondria. (arm), encoded by NME1-NME2 or NME3 or NME4 or NME7 or AK9 or NME6 or NME1 or NME2.
- 1.9841e-07 prot_Q13232 [extracellular] + pmet_HMR_7883 [mitochondria] → ATP [mitochondria] + UDP [mitochondria]. (No1), encoded by NME3.
- 1.9841e-07 prot_O00746 [extracellular] + pmet_HMR_7883 [mitochondria] → ATP [mitochondria] + UDP [mitochondria]. (No2), encoded by NME4.
- 1.9841e-07 prot_Q9Y5B8 [extracellular] + pmet_HMR_7883 [mitochondria] → ATP [mitochondria] + UDP [mitochondria]. (No3), encoded by NME7.
- 5.5556e-07 prot_Q5TCS8 [extracellular] + pmet_HMR_7883 [mitochondria] → ATP [mitochondria] + UDP [mitochondria]. (No4), encoded by AK9.
- 1.9841e-07 prot_O75414 [extracellular] + pmet_HMR_7883 [mitochondria] → ATP [mitochondria] + UDP [mitochondria]. (No5), encoded by NME6.
- 1.9841e-07 prot_P15531 [extracellular] + pmet_HMR_7883 [mitochondria] → ATP [mitochondria] + UDP [mitochondria]. (No6), encoded by NME1.
- 1.9841e-07 prot_P22392 [extracellular] + pmet_HMR_7883 [mitochondria] → ATP [mitochondria] + UDP [mitochondria]. (No7), encoded by NME2.
- 1.0522e-06 prot_O00746 [extracellular] + pmet_HMR_7883_REV [mitochondria] → ADP [mitochondria] + UTP [mitochondria]. (reversible) (No2), encoded by NME4.
- 1.0522e-06 prot_Q9Y5B8 [extracellular] + pmet_HMR_7883_REV [mitochondria] → ADP [mitochondria] + UTP [mitochondria]. (reversible) (No3), encoded by NME7.
- 1.0522e-06 prot_Q5TCS8 [extracellular] + pmet_HMR_7883_REV [mitochondria] → ADP [mitochondria] + UTP [mitochondria]. (reversible) (No4), encoded by AK9.
- 1.0522e-06 prot_O75414 [extracellular] + pmet_HMR_7883_REV [mitochondria] → ADP [mitochondria] + UTP [mitochondria]. (reversible) (No5), encoded by NME6.
- 1.0522e-06 prot_P15531 [extracellular] + pmet_HMR_7883_REV [mitochondria] → ADP [mitochondria] + UTP [mitochondria]. (reversible) (No6), encoded by NME1.
- 1.0522e-06 prot_P22392 [extracellular] + pmet_HMR_7883_REV [mitochondria] → ADP [mitochondria] + UTP [mitochondria]. (reversible) (No7), encoded by NME2.
- ATP + UDP → pmet_HMR_7884_REV in the nucleus. (reversible) (arm), encoded by NME1-NME2 or NME1 or NME2.
- 1.0522e-06 prot_P15531 [extracellular] + pmet_HMR_7884_REV [nucleus] → ADP [nucleus] + UTP [nucleus]. (reversible) (No1), encoded by NME1.
- 1.0522e-06 prot_P22392 [extracellular] + pmet_HMR_7884_REV [nucleus] → ADP [nucleus] + UTP [nucleus]. (reversible) (No2), encoded by NME2.
- ATP [nucleus] + CMP [nucleus] + 2.1368e-06 prot_P30085 [extracellular] → ADP [nucleus] + CDP [nucleus]. (reversible) (No1), encoded by CMPK1.
- CMP [nucleus] + GTP [nucleus] + 2.1368e-06 prot_P30085 [extracellular] → CDP [nucleus] + GDP [nucleus]. (reversible) (No1), encoded by CMPK1.
- ATP [mitochondria] + dUMP [mitochondria] + 5.787e-05 prot_P23919 [extracellular] → ADP [mitochondria] + dUDP [mitochondria]. (No1), encoded by DTYMK.
- ATP [cytosol] + deoxyuridine [cytosol] + 5.2411e-05 prot_P04183 [extracellular] → ADP [cytosol] + dUMP [cytosol] + H+ [cytosol]. (No1), encoded by TK1.
- 2-deoxy-D-ribose-1-phosphate [cytosol] + uracil [cytosol] + 6.5591e-05 prot_Q16831 [extracellular] → deoxyuridine [cytosol] + Pi [cytosol]. (No1), encoded by UPP1.
- deoxyuridine [cytosol] + Pi [cytosol] + 6.5591e-05 prot_Q16831 [extracellular] → 2-deoxy-D-ribose-1-phosphate [cytosol] + uracil [cytosol]. (reversible) (No1), encoded by UPP1.
- ATP [mitochondria] + deoxyuridine [mitochondria] + 5.2411e-05 prot_O00142 [extracellular] → ADP [mitochondria] + dUMP [mitochondria] + H+ [mitochondria]. (No1), encoded by TK2.
- dUMP [mitochondria] + H2O [mitochondria] + 2.8607e-07 prot_Q8TCD5 [extracellular] → deoxyuridine [mitochondria] + Pi [mitochondria]. (No1), encoded by NT5C.
- ADP + dITP → pmet_HMR_7878 in the cytosol. (arm), encoded by NME1-NME2 or NME3 or NME4 or NME7 or NME6 or NME1 or NME2.
- 1.9841e-07 prot_Q13232 [extracellular] + pmet_HMR_7878 [cytosol] → ATP [cytosol] + dIDP [cytosol]. (No1), encoded by NME3.
- ATP + dIDP → pmet_HMR_7878_REV in the cytosol. (reversible) (arm), encoded by NME1-NME2 or NME3 or NME4 or NME7 or NME6 or NME1 or NME2.
- 1.0522e-06 prot_Q13232 [extracellular] + pmet_HMR_7878_REV [cytosol] → ADP [cytosol] + dITP [cytosol]. (reversible) (No1), encoded by NME3.
- dITP [cytosol] + H2O [cytosol] + 4.2735e-07 prot_Q9BY32 [extracellular] → dIMP [cytosol] + H+ [cytosol] + PPi [cytosol]. (No1), encoded by ITPA.
- dIMP [cytosol] + H2O [cytosol] + 2.8607e-07 prot_Q8TCD5 [extracellular] → deoxyinosine [cytosol] + Pi [cytosol]. (No1), encoded by NT5C.
- 1.0522e-06 prot_O00746 [extracellular] + pmet_HMR_7878_REV [cytosol] → ADP [cytosol] + dITP [cytosol]. (reversible) (No2), encoded by NME4.
- 1.0522e-06 prot_Q9Y5B8 [extracellular] + pmet_HMR_7878_REV [cytosol] → ADP [cytosol] + dITP [cytosol]. (reversible) (No3), encoded by NME7.
- 1.0522e-06 prot_O75414 [extracellular] + pmet_HMR_7878_REV [cytosol] → ADP [cytosol] + dITP [cytosol]. (reversible) (No4), encoded by NME6.
- 1.0522e-06 prot_P15531 [extracellular] + pmet_HMR_7878_REV [cytosol] → ADP [cytosol] + dITP [cytosol]. (reversible) (No5), encoded by NME1.
- 1.0522e-06 prot_P22392 [extracellular] + pmet_HMR_7878_REV [cytosol] → ADP [cytosol] + dITP [cytosol]. (reversible) (No6), encoded by NME2.
- 1.9841e-07 prot_O00746 [extracellular] + pmet_HMR_7878 [cytosol] → ATP [cytosol] + dIDP [cytosol]. (No2), encoded by NME4.
- 1.9841e-07 prot_Q9Y5B8 [extracellular] + pmet_HMR_7878 [cytosol] → ATP [cytosol] + dIDP [cytosol]. (No3), encoded by NME7.
- 1.9841e-07 prot_O75414 [extracellular] + pmet_HMR_7878 [cytosol] → ATP [cytosol] + dIDP [cytosol]. (No4), encoded by NME6.
- 1.9841e-07 prot_P15531 [extracellular] + pmet_HMR_7878 [cytosol] → ATP [cytosol] + dIDP [cytosol]. (No5), encoded by NME1.
- 1.9841e-07 prot_P22392 [extracellular] + pmet_HMR_7878 [cytosol] → ATP [cytosol] + dIDP [cytosol]. (No6), encoded by NME2.
- ADP + dITP → pmet_HMR_7881 in the nucleus. (arm), encoded by NME1-NME2 or NME1 or NME2.
- 1.9841e-07 prot_P15531 [extracellular] + pmet_HMR_7881 [nucleus] → ATP [nucleus] + dIDP [nucleus]. (No1), encoded by NME1.
- ATP + dIDP → pmet_HMR_7881_REV in the nucleus. (reversible) (arm), encoded by NME1-NME2 or NME1 or NME2.
- 1.0522e-06 prot_P15531 [extracellular] + pmet_HMR_7881_REV [nucleus] → ADP [nucleus] + dITP [nucleus]. (reversible) (No1), encoded by NME1.
- 1.0522e-06 prot_P22392 [extracellular] + pmet_HMR_7881_REV [nucleus] → ADP [nucleus] + dITP [nucleus]. (reversible) (No2), encoded by NME2.
- 1.9841e-07 prot_P22392 [extracellular] + pmet_HMR_7881 [nucleus] → ATP [nucleus] + dIDP [nucleus]. (No2), encoded by NME2.
- ADP + dTTP → pmet_HMR_7886 in the mitochondria. (arm), encoded by NME1-NME2 or NME3 or NME4 or NME7 or AK9 or NME6 or NME1 or NME2.
- 1.9841e-07 prot_Q13232 [extracellular] + pmet_HMR_7886 [mitochondria] → ATP [mitochondria] + dTDP [mitochondria]. (No1), encoded by NME3.
- ATP + dTDP → pmet_HMR_7886_REV in the mitochondria. (reversible) (arm), encoded by NME1-NME2 or NME3 or NME4 or NME7 or AK9 or NME6 or NME1 or NME2.
- 2.0886e-05 prot_Q13232 [extracellular] + pmet_HMR_7886_REV [mitochondria] → ADP [mitochondria] + dTTP [mitochondria]. (reversible) (No1), encoded by NME3.
- 2.0886e-05 prot_O00746 [extracellular] + pmet_HMR_7886_REV [mitochondria] → ADP [mitochondria] + dTTP [mitochondria]. (reversible) (No2), encoded by NME4.
- 2.0886e-05 prot_Q9Y5B8 [extracellular] + pmet_HMR_7886_REV [mitochondria] → ADP [mitochondria] + dTTP [mitochondria]. (reversible) (No3), encoded by NME7.
- 2.0886e-05 prot_Q5TCS8 [extracellular] + pmet_HMR_7886_REV [mitochondria] → ADP [mitochondria] + dTTP [mitochondria]. (reversible) (No4), encoded by AK9.
- 2.0886e-05 prot_O75414 [extracellular] + pmet_HMR_7886_REV [mitochondria] → ADP [mitochondria] + dTTP [mitochondria]. (reversible) (No5), encoded by NME6.
- 2.0886e-05 prot_P15531 [extracellular] + pmet_HMR_7886_REV [mitochondria] → ADP [mitochondria] + dTTP [mitochondria]. (reversible) (No6), encoded by NME1.
- 2.0886e-05 prot_P22392 [extracellular] + pmet_HMR_7886_REV [mitochondria] → ADP [mitochondria] + dTTP [mitochondria]. (reversible) (No7), encoded by NME2.
- 1.9841e-07 prot_O00746 [extracellular] + pmet_HMR_7886 [mitochondria] → ATP [mitochondria] + dTDP [mitochondria]. (No2), encoded by NME4.
- 1.9841e-07 prot_Q9Y5B8 [extracellular] + pmet_HMR_7886 [mitochondria] → ATP [mitochondria] + dTDP [mitochondria]. (No3), encoded by NME7.
- 5.5556e-07 prot_Q5TCS8 [extracellular] + pmet_HMR_7886 [mitochondria] → ATP [mitochondria] + dTDP [mitochondria]. (No4), encoded by AK9.
- 1.9841e-07 prot_O75414 [extracellular] + pmet_HMR_7886 [mitochondria] → ATP [mitochondria] + dTDP [mitochondria]. (No5), encoded by NME6.
- 1.9841e-07 prot_P15531 [extracellular] + pmet_HMR_7886 [mitochondria] → ATP [mitochondria] + dTDP [mitochondria]. (No6), encoded by NME1.
- 1.9841e-07 prot_P22392 [extracellular] + pmet_HMR_7886 [mitochondria] → ATP [mitochondria] + dTDP [mitochondria]. (No7), encoded by NME2.
- ADP + dTTP → pmet_HMR_7887 in the nucleus. (arm), encoded by NME1-NME2 or NME1 or NME2.
- 1.9841e-07 prot_P15531 [extracellular] + pmet_HMR_7887 [nucleus] → ATP [nucleus] + dTDP [nucleus]. (No1), encoded by NME1.
- ATP + dTDP → pmet_HMR_7887_REV in the nucleus. (reversible) (arm), encoded by NME1-NME2 or NME1 or NME2.
- 2.0886e-05 prot_P15531 [extracellular] + pmet_HMR_7887_REV [nucleus] → ADP [nucleus] + dTTP [nucleus]. (reversible) (No1), encoded by NME1.
- 2.0886e-05 prot_P22392 [extracellular] + pmet_HMR_7887_REV [nucleus] → ADP [nucleus] + dTTP [nucleus]. (reversible) (No2), encoded by NME2.
- 1.9841e-07 prot_P22392 [extracellular] + pmet_HMR_7887 [nucleus] → ATP [nucleus] + dTDP [nucleus]. (No2), encoded by NME2.
- ADP + dUTP → pmet_HMR_7889 in the nucleus. (arm), encoded by NME1-NME2 or NME1 or NME2.
- 1.9841e-07 prot_P15531 [extracellular] + pmet_HMR_7889 [nucleus] → ATP [nucleus] + dUDP [nucleus]. (No1), encoded by NME1.
- ATP + dUDP → pmet_HMR_7889_REV in the nucleus. (reversible) (arm), encoded by NME1-NME2 or NME1 or NME2.
- 1.0522e-06 prot_P15531 [extracellular] + pmet_HMR_7889_REV [nucleus] → ADP [nucleus] + dUTP [nucleus]. (reversible) (No1), encoded by NME1.
- dUTP [nucleus] + H2O [nucleus] + 3.0292e-05 prot_P33316 [extracellular] → dUMP [nucleus] + H+ [nucleus] + PPi [nucleus]. (No1), encoded by DUT.
- 1.0522e-06 prot_P22392 [extracellular] + pmet_HMR_7889_REV [nucleus] → ADP [nucleus] + dUTP [nucleus]. (reversible) (No2), encoded by NME2.
- 1.9841e-07 prot_P22392 [extracellular] + pmet_HMR_7889 [nucleus] → ATP [nucleus] + dUDP [nucleus]. (No2), encoded by NME2.
- ADP + dCTP → pmet_HMR_7890 in the mitochondria. (arm), encoded by NME1-NME2 or NME3 or NME4 or NME7 or AK9 or NME6 or NME1 or NME2.
- 1.9841e-07 prot_Q13232 [extracellular] + pmet_HMR_7890 [mitochondria] → ATP [mitochondria] + dCDP [mitochondria]. (No1), encoded by NME3.
- ATP + dCDP → pmet_HMR_7890_REV in the mitochondria. (reversible) (arm), encoded by NME1-NME2 or NME3 or NME4 or NME7 or AK9 or NME6 or NME1 or NME2.
- 1.0522e-06 prot_Q13232 [extracellular] + pmet_HMR_7890_REV [mitochondria] → ADP [mitochondria] + dCTP [mitochondria]. (reversible) (No1), encoded by NME3.
- 1.0522e-06 prot_O00746 [extracellular] + pmet_HMR_7890_REV [mitochondria] → ADP [mitochondria] + dCTP [mitochondria]. (reversible) (No2), encoded by NME4.
- 1.0522e-06 prot_Q9Y5B8 [extracellular] + pmet_HMR_7890_REV [mitochondria] → ADP [mitochondria] + dCTP [mitochondria]. (reversible) (No3), encoded by NME7.
- 1.0522e-06 prot_Q5TCS8 [extracellular] + pmet_HMR_7890_REV [mitochondria] → ADP [mitochondria] + dCTP [mitochondria]. (reversible) (No4), encoded by AK9.
- 1.0522e-06 prot_O75414 [extracellular] + pmet_HMR_7890_REV [mitochondria] → ADP [mitochondria] + dCTP [mitochondria]. (reversible) (No5), encoded by NME6.
- 1.0522e-06 prot_P15531 [extracellular] + pmet_HMR_7890_REV [mitochondria] → ADP [mitochondria] + dCTP [mitochondria]. (reversible) (No6), encoded by NME1.
- 1.0522e-06 prot_P22392 [extracellular] + pmet_HMR_7890_REV [mitochondria] → ADP [mitochondria] + dCTP [mitochondria]. (reversible) (No7), encoded by NME2.
- 1.9841e-07 prot_O00746 [extracellular] + pmet_HMR_7890 [mitochondria] → ATP [mitochondria] + dCDP [mitochondria]. (No2), encoded by NME4.
- 1.9841e-07 prot_Q9Y5B8 [extracellular] + pmet_HMR_7890 [mitochondria] → ATP [mitochondria] + dCDP [mitochondria]. (No3), encoded by NME7.
- 5.5556e-07 prot_Q5TCS8 [extracellular] + pmet_HMR_7890 [mitochondria] → ATP [mitochondria] + dCDP [mitochondria]. (No4), encoded by AK9.
- 1.9841e-07 prot_O75414 [extracellular] + pmet_HMR_7890 [mitochondria] → ATP [mitochondria] + dCDP [mitochondria]. (No5), encoded by NME6.
- 1.9841e-07 prot_P15531 [extracellular] + pmet_HMR_7890 [mitochondria] → ATP [mitochondria] + dCDP [mitochondria]. (No6), encoded by NME1.
- 1.9841e-07 prot_P22392 [extracellular] + pmet_HMR_7890 [mitochondria] → ATP [mitochondria] + dCDP [mitochondria]. (No7), encoded by NME2.
- ADP + ITP → pmet_HMR_7893 in the nucleus. (arm), encoded by NME1-NME2 or NME1 or NME2.
- 1.9841e-07 prot_P15531 [extracellular] + pmet_HMR_7893 [nucleus] → ATP [nucleus] + IDP [nucleus]. (No1), encoded by NME1.
- ATP + IDP → pmet_HMR_7893_REV in the nucleus. (reversible) (arm), encoded by NME1-NME2 or NME1 or NME2.
- 1.0522e-06 prot_P15531 [extracellular] + pmet_HMR_7893_REV [nucleus] → ADP [nucleus] + ITP [nucleus]. (reversible) (No1), encoded by NME1.
- 1.0522e-06 prot_P22392 [extracellular] + pmet_HMR_7893_REV [nucleus] → ADP [nucleus] + ITP [nucleus]. (reversible) (No2), encoded by NME2.
- 1.9841e-07 prot_P22392 [extracellular] + pmet_HMR_7893 [nucleus] → ATP [nucleus] + IDP [nucleus]. (No2), encoded by NME2.
- ADP [mitochondria] + dCMP [mitochondria] + H+ [mitochondria] + 8.5208e-05 prot_P27707 [extracellular] → ATP [mitochondria] + deoxycytidine [mitochondria]. (No1), encoded by DCK.
- ATP [mitochondria] + deoxycytidine [mitochondria] + 0.00069444 prot_P27707 [extracellular] → ADP [mitochondria] + dCMP [mitochondria] + H+ [mitochondria]. (reversible) (No1), encoded by DCK.
- adenosine [cytosol] + Pi [cytosol] + 0.0001634 prot_P00491 [extracellular] → adenine [cytosol] + ribose-1-phosphate [cytosol]. (No1), encoded by PNP.
- adenine [cytosol] + ribose-1-phosphate [cytosol] + 2.5253e-06 prot_P00491 [extracellular] → adenosine [cytosol] + Pi [cytosol]. (reversible) (No1), encoded by PNP.

Subsystem: Nucleotide metabolism